One subsystem of ModelinRefCondition_suc6p (SystemsBioinformatics/cbmpy), a genome-scale metabolic model of an organism or community that the file does not name: 3 reactions.
The model file names no subsystems; reactions are grouped by the subsystem or pathway that their identifiers have in BiGG, VMH, KEGG or MetaCyc, so a group may be only a fragment of its pathway.

1. 2C-methyl-D-erythritol 2,4 cyclodiphosphate dehydratase
   Nicotinamide adenine dinucleotide phosphate - reduced + 2-C-methyl-D-erythritol 2,4-cyclodiphosphate -> H2O + Nicotinamide adenine dinucleotide phosphate + 1-hydroxy-2-methyl-2-(E)-butenyl 4-diphosphate  (cytosol)

2. 1-hydroxy-2-methyl-2-(E)-butenyl 4-diphosphate reductase (ipdp), EC 1.17.1.2
   H+ + Nicotinamide adenine dinucleotide phosphate - reduced + 1-hydroxy-2-methyl-2-(E)-butenyl 4-diphosphate -> H2O + Nicotinamide adenine dinucleotide phosphate + Isopentenyl diphosphate  (cytosol)

3. 1-hydroxy-2-methyl-2-(E)-butenyl 4-diphosphate reductase (dmpp), EC 1.17.1.2
   H+ + Nicotinamide adenine dinucleotide phosphate - reduced + 1-hydroxy-2-methyl-2-(E)-butenyl 4-diphosphate -> H2O + Nicotinamide adenine dinucleotide phosphate + Dimethylallyl diphosphate  (cytosol)

Subsystem: Terpenoid backbone biosynthesis